Cysteine and methionine metabolism in Anaplasma phagocytophilum str. ApWI1
Subsystem of 1359155.3 (emmamglass/PATHGENN), a genome-scale metabolic model of Anaplasma phagocytophilum str. ApWI1. It holds 8 reactions and 7 genes.
The model file names no subsystems; reactions are grouped by the subsystem or pathway that their identifiers have in BiGG, VMH, KEGG or MetaCyc, so a group may be only a fragment of its pathway.
Gene identifiers with a prefix, such as daa:AKL17_2636, appear to be sequence matches in KEGG and can belong to other species.

1. 5-Methyltetrahydrofolate:L-homocysteine S-methyltransferase (rxn35345_c), EC 2.1.1.13
   Homocysteine + 5-Methyltetrahydrofolate ⇌ L-Methionine + Tetrahydrofolate  (cytosol)
   Genes: daa:AKL17_2636

2. Methionine Adenosyltransferase (rxn28979_c), EC 2.5.1.6
   L-Methionine + H2O + ATP → PPi + Phosphate + S-Adenosyl-L-methionine + H+  (cytosol)
   Genes: aph:APH_0058 or aph:APH_0007

3. DNA (cytosine-5-)-methyltransferase (rxn35283_c), EC 2.1.1.37
   DNA cytosine + S-Adenosyl-L-methionine ⇌ DNA 5-methylcytosine + S-Adenosyl-homocysteine + H+  (cytosol)
   Genes: ank:AnaeK_3948

4. Cysteine Synthase (rxn32343_c), EC 2.5.1.47, 2.5.1.65
   H2S + O-Acetyl-L-serine → Acetate + L-Cysteine  (cytosol)
   Genes: thap:FNC98_15825

5. CGT (rxn34671_c), EC 2.6.1.1, 2.6.1.3
   Mercaptopyruvate + L-Glutamate ⇌ 2-Oxoglutarate + L-Cysteine  (cytosol)
   Genes: aph:APH_0660

6. L-Cysteate:2-oxoglutarate aminotransferase (rxn33740_c), EC 2.6.1.1
   L-Cysteate + 2-Oxoglutarate ⇌ 3-Sulfopyruvate + L-Glutamate  (cytosol)
   Genes: aph:APH_0660

7. 3-Sulfino-L-Alanine:2-Oxoglutarate Aminotransferase (rxn33295_c), EC 2.6.1.1
   3-Sulfinoalanine + 2-Oxoglutarate ⇌ 3-Sulfinopyruvate + L-Glutamate  (cytosol)
   Genes: aph:APH_0660

8. (R)-2-hydroxyacid:NAD+ oxidoreductase (rxn04934_c), EC 1.1.1.272, 1.1.1.337
   (2R)-3-Sulfolactate + NAD ⇌ NADH + H+ + 3-Sulfopyruvate  (cytosol)
   Genes: aph:APH_0629